Heme synthesis in Salmonella enterica subsp enterica serovar Hadar str RI 05P066
Subsystem of AGORA2 Salmonella enterica subsp enterica serovar Hadar str RI 05P066, a genome-scale metabolic model of Salmonella enterica subsp enterica serovar Hadar str RI 05P066, version 2.01. It holds 9 reactions and 11 genes.

- Fe2+ + Protoporphyrin → 2 H+ + Protoheme in the cytosol. Ferrochelatase, Cytosol, encoded by SEH_RS13885.
- Farnesyl diphosphate + H2O + Protoheme → Heme O + Diphosphate in the cytosol. Heme O synthase (EC 2.5.1.-), encoded by SEH_RS14115.
- L-Glutamate 1-semialdehyde ⇌ 5-Amino-4-oxopentanoate in the cytosol. glutamate-1-semialdehyde aminotransferase (EC 5.4.3.8), encoded by SEH_RS25440.
- 2 5-Amino-4-oxopentanoate → 2 H2O + H+ + Porphobilinogen in the cytosol. Porphobilinogen Synthase (EC 4.2.1.24), encoded by SEH_RS14440.
- H2O + 4 Porphobilinogen → Hydroxymethylbilane + 4 Ammonium in the cytosol. Hydroxymethylbilane Synthase (EC 2.5.1.61, 4.3.1.8), encoded by SEH_RS22415.
- Hydroxymethylbilane → H2O + Uroporphyrinogen III in the cytosol. Uroporphyrinogen-Iii Synthase (EC 4.2.1.75), encoded by (SEH_RS22420 or WP_000025491.1) or (WP_001272706.1 or SEH_RS14450).
- 4 H+ + Uroporphyrinogen III → 4 CO2 + Coproporphyrinogen III in the cytosol. Uroporphyrinogen Decarboxylase (Uroporphyrinogen Iii) (EC 4.1.1.37), encoded by SEH_RS27890.
- Coproporphyrinogen III + 2 H+ + O2 → 2 CO2 + 2 H2O + Protoporphyrinogen IX in the cytosol. Coproporphyrinogen Oxidase (O2 Required) (EC 1.3.3.3), encoded by SEH_RS15670.
- UroporphyrinogenI + 4 H+ → 4 CO2 + Coproporphyrinogen I in the cytosol. uroporphyrinogen decarboxylase (uroporphyrinogen I) (EC 4.1.1.37), encoded by SEH_RS27890.